AGORA2 Streptococcus mitis SK575: Squalene and cholesterol synthesis
Organism: Streptococcus mitis SK575
7 reactions and 14 genes.

1. (2E,6E)-farnesyl-diphosphate diphosphate-lyase(alpha-farnesene-forming)
   Farnesyl diphosphate ⇌ alpha-Farnesene + Diphosphate  (cytosol)
   Genes: HMPREF1048_RS08770 or WP_001269873.1

2. Hydroxymethylglutaryl CoA reductase (ir), EC 1.1.1.88
   2 proton + Hydroxymethylglutaryl-CoA + 2 Nicotinamide adenine dinucleotide - reduced → Coenzyme A + (R)-mevalonate + 2 Nicotinamide adenine dinucleotide  (cytosol)
   Genes: HMPREF1048_RS03250

3. Mevalonate Kinase (ATP) Cytosol
   ATP + (R)-mevalonate → (R)-5-phosphonatomevalonate(3-) + ADP + proton  (cytosol)
   Genes: (WP_000162722.1 or HMPREF1048_RS09080) or (HMPREF1048_RS03270 or WP_000164310.1)

4. Phosphomevalonate Kinase, Cytosol
   (R)-5-phosphonatomevalonate(3-) + ATP → (R)-5-Diphosphomevalonate + ADP  (cytosol)
   Genes: WP_000562408.1 or HMPREF1048_RS09070

5. Diphosphomevalonate Decarboxylase, Cytosol
   (R)-5-Diphosphomevalonate + ATP → ADP + Carbon dioxide + Isopentenyl diphosphate + hydrogenphosphate  (cytosol)
   Genes: HMPREF1048_RS09075 or WP_000375364.1

6. Isopentenyl-Diphosphate D-Isomerase, EC 5.3.3.2
   Isopentenyl diphosphate ⇌ Dimethylallyl diphosphate  (cytosol)
   Genes: HMPREF1048_RS09065

7. Hydroxymethylglutaryl CoA synthase, EC 2.3.3.10
   Coenzyme A + proton + Hydroxymethylglutaryl-CoA ⇌ Acetoacetyl-CoA + Acetyl-CoA + Water  (cytosol)
   Genes: HMPREF1048_RS03245 or WP_000151948.1

Genes: HMPREF1048_RS09075, WP_000375364.1, HMPREF1048_RS08770, WP_001269873.1, HMPREF1048_RS03250, HMPREF1048_RS03245, WP_000151948.1, HMPREF1048_RS09065, WP_000162722.1, HMPREF1048_RS09080, HMPREF1048_RS03270, WP_000164310.1, WP_000562408.1, HMPREF1048_RS09070